AGORA2 Streptococcus oralis Uo5: Cell wall biosynthesis
Organism: Streptococcus oralis Uo5
53 reactions and 22 genes.

1. R07384
   CMP + 2 H+ + Plasmenylethanolamine <-> 1-Alkenyl-2-acylglycerol + CDP-ethanolamine(1-)  (cytosol)
   Genes: g.3717.peg.1015

2. CDP-glycerol polyglycerophosphate glycerophosphotransferase
   N-Acetyl-beta-D-mannosaminyl-1,4-N-acetyl-D- glucosaminyldiphosphoundecaprenol + 45 CDPglycerol <-> 45 CMP + 45 H+ + Prenol-45n teichoic acid  (cytosol)

3. D-alanine-polyphosphoribitol ligase
   45 D-alanine + 45 ATP + Prenol-45n teichoic acid -> 45 AMP + 45 H2O + 45 Diphosphate + Prenol-45n teichoic acid-alanine substituted  (cytosol)
   Genes: g.3717.peg.322 and g.3717.peg.120 and g.3717.peg.216 and g.3717.peg.236

4. Teichoic acid D-alanine substituted export
   Peptidoglycan polymer (n-1 subunits) + Prenol-45n teichoic acid-alanine substituted <-> glycerol teichoic acid (n=45), linked, D-ala substituted + Undecaprenyl phosphate  (cytosol)

5. UDP-N-acetylglucosamine:undecaprenylphosphate N-acetylglucosamine -1-phosphate transferase, EC 2.7.8.33
   UDP-N-acetyl-alpha-D-glucosamine(2-) + Undecaprenyl phosphate -> UMP + Undecaprenyl diphospho N-acetyl-glucosamine  (cytosol)

6. Minor teichoic acid synthesis (n=30)
   H2O + 30 UDP-N-acetyl-D-galactosamine(2-) + 30 UDPglucose <-> minor teichoic acid (acetylgalactosamine glucose phosphate, n=30) + 30 UDP + 30 UMP  (cytosol)

7. phospho-N-acetylmuramoyl-pentapeptide-transferase (gamma-glutamate), EC 2.7.8.13
   UDP-N-acetylmuramoyl-L-alanyl-gamma-D-glutamyl-L-lysyl-D-alanyl-D-alanine + Undecaprenyl phosphate -> Undecaprenyl-diphospho-N-acetylmuramoyl-L-alanyl-gamma-D-glutamyl-L-lysyl-D-alanyl-D-alanine + UMP  (cytosol)
   Genes: g.3717.peg.1015

8. UDP-N-acetylglucosamine-N-acetylmuramyl-(pentapeptide)pyrophosphoryl-undecaprenol N-acetylglucosamine transferase, EC 2.4.1.227
   Undecaprenyl-diphospho-N-acetylmuramoyl-L-alanyl-gamma-D-glutamyl-L-lysyl-D-alanyl-D-alanine + UDP-N-acetyl-alpha-D-glucosamine(2-) -> H+ + Undecaprenyl-diphospho-N-acetylmuramoyl-(N-acetylglucosamine)-L-alanyl-gamma-D-glutamyl-L-lysyl-D-alanyl-D-alanine + UDP  (cytosol)
   Genes: g.3717.peg.412

9. glutamine synthetase (uaaGgla), EC 6.3.1.2
   ATP + Ammonium + Undecaprenyl-diphospho-N-acetylmuramoyl-(N-acetylglucosamine)-L-alanyl-gamma-D-glutamyl-L-lysyl-D-alanyl-D-alanine -> ADP + H+ + phosphate + Undecaprenyl-diphospho-N-acetylmuramoyl-(N-acetylglucosamine)-L-alanyl-D-isoglutaminyl-L-lysyl-D-alanyl-D-alanine  (cytosol)
   Genes: g.3717.peg.1264

10. phospho-N-acetylmuramoyl-pentapeptide-transferase (meso-2,6-diaminopimelate), EC 2.7.8.13
   Undecaprenyl phosphate + UDP-N-acetylmuramoyl-L-alanyl-D-glutamyl-meso-2,6-diaminopimeloyl-D-alanyl-D-alanine -> Undecaprenyl-diphospho-N-acetylmuramoyl-L-alanyl-D-glutamyl-meso-2,6-diaminopimeloyl-D-alanyl-D-alanine + UMP  (cytosol)
   Genes: g.3717.peg.1015

11. UDP-N-acetylglucosamine-N-acetylmuramyl-(pentapeptide)pyrophosphoryl-undecaprenol N-acetylglucosamine transferase, EC 2.4.1.227
   UDP-N-acetyl-alpha-D-glucosamine(2-) + Undecaprenyl-diphospho-N-acetylmuramoyl-L-alanyl-D-glutamyl-meso-2,6-diaminopimeloyl-D-alanyl-D-alanine -> H+ + Undecaprenyl-diphospho-N-acetylmuramoyl-(N-acetylglucosamine)-L-ala-D-glu-meso-2,6-diaminopimeloyl-D-ala-D-ala + UDP  (cytosol)
   Genes: g.3717.peg.412

12. glutamine synthetase (uaagmda), EC 6.3.1.2
   ATP + Ammonium + Undecaprenyl-diphospho-N-acetylmuramoyl-(N-acetylglucosamine)-L-ala-D-glu-meso-2,6-diaminopimeloyl-D-ala-D-ala -> ADP + H+ + phosphate + Undecaprenyl-diphospho-N-acetylmuramoyl-(N-acetylglucosamine)-L-alanyl-D-glutaminyl-meso-2,6-diaminopimeloyl-D-alanyl-D-alanine  (cytosol)
   Genes: g.3717.peg.1264

13. Peptidoglycan subunit synthesis
   Peptidoglycan polymer (n-1 subunits) + H+ + Undecaprenyl-diphospho-N-acetylmuramoyl-(N-acetylglucosamine)-L-ala-D-glu-meso-2,6-diaminopimeloyl-D-ala-D-ala -> Peptidoglycan polymer (n subunits) + CO2 + Undecaprenyl diphosphate  (cytosol)
   Genes: g.3717.peg.360 or g.3717.peg.18 or g.3717.peg.681

14. undecaprenyl-diphosphatase, EC 3.6.1.27
   H2O + Undecaprenyl diphosphate -> H+ + phosphate + Undecaprenyl phosphate  (cytosol)
   Genes: g.3717.peg.464

15. Teichoic acid glucose substituted export
   Peptidoglycan polymer (n-1 subunits) + Prenol-45n teichoic acid-glucose substituted <-> glycerol teichoic acid (n=45), linked, glucose substituted + Undecaprenyl phosphate  (cytosol)

16. Teichoic acid unsubstituted export
   Peptidoglycan polymer (n-1 subunits) + Prenol-45n teichoic acid <-> glycerol teichoic acid (n=45), linked, unsubstituted + Undecaprenyl phosphate  (cytosol)

17. Polyglycerol-phosphate alpha-glucosyltransferase
   Prenol-45n teichoic acid + 45 UDPglucose <-> 45 H+ + Prenol-45n teichoic acid-glucose substituted + 45 UDP  (cytosol)

18. Ethanolamine ammonia-lyase, EC 4.3.1.7
   Ethanolamine -> Acetaldehyde + Ammonium  (cytosol)
   Genes: g.3717.peg.1658

19. glucosamine-1-phosphate N-acetyltransferase, EC 2.3.1.157
   Acetyl-CoA + D-Glucosamine 1-phosphate -> N-Acetyl-D-glucosamine 1-phosphate + CoA + H+  (cytosol)
   Genes: 927666.3.1007_5_4.peg

20. glutamine synthetase (uaaAgld), EC 6.3.1.2
   ATP + Ammonium + Undecaprenyl-diphospho-N-acetylmuramoyl-(N-acetylglucosamine)-L-alanyl-D-glutamyl-L-lysyl-D-alanyl-D-alanine -> ADP + H+ + phosphate + Undecaprenyl-diphospho-N-acetylmuramoyl-(N-acetylglucosamine)-L-alanyl-D-glutaminyl-L-lysyl-D-alanyl-D-alanine  (cytosol)
   Genes: g.3717.peg.1264

21. Hexadecanoyl(palmitoyl)-glycerol-3-phosphate O-acyltransferase
   Glycerol 3-phosphate + fa6coa,Iso-C16:0 CoA Isohexadecanoyl-CoA <-> 1-hexadecanoyl-sn-glycerol 3-phosphate + CoA  (cytosol)
   Genes: g.3717.peg.1681 and g.3717.peg.1089

22. isoheptadecanoyl-UDP-glucosyltransferase (monoglucosyl)
   1,2-Diisoheptadecanoyl-sn-glycerol + UDPglucose <-> H+ + Monoglucosyl-1,2 diisoheptadecanoylglycerol + UDP  (cytosol)

23. isoheptadecanoyl-UDP-glucosyltransferase (diglucosyl)
   Monoglucosyl-1,2 diisoheptadecanoylglycerol + UDPglucose <-> Diglucosyl-1,2 diisoheptadecanoylglycerol + H+ + UDP  (cytosol)

24. isoheptadecanoyl-lipoteichoic acid synthesis (n=24), linked, unsubstituted, EC 2.7.8.12
   24 CDPglycerol + Diglucosyl-1,2 diisoheptadecanoylglycerol <-> 24 CMP + 24 H+ + Isoheptadecanoyllipoteichoic acid (n=24), linked, unsubstituted  (cytosol)

25. Isoheptadecanoyl-lipoteichoic acid synthesis n=24 linked glucose substituted
   Isoheptadecanoyllipoteichoic acid (n=24), linked, unsubstituted + 24 UDPglucose <-> 24 H+ + Isoheptadecanoyllipoteichoic acid (n=24), linked, glucose substituted + 24 UDP  (cytosol)

26. Isoheptadecanoyl-lipoteichoic acid synthesis n=24 unlinked D-alanine substituted
   24 D-alanine + 24 ATP + Isoheptadecanoyllipoteichoic acid (n=24), linked, unsubstituted -> 24 AMP + 24 H2O + Isoheptadecanoyllipoteichoic acid (n=24), linked, D-alanine substituted + 24 Diphosphate  (cytosol)
   Genes: g.3717.peg.236

27. isoheptadecanoyl-lipoteichoic acid synthesis (n=24), linked, N-acetylglucosamine substituted, EC 2.7.8.-
   Isoheptadecanoyllipoteichoic acid (n=24), linked, unsubstituted + 24 UDP-N-acetyl-alpha-D-glucosamine(2-) <-> 24 H+ + Isoheptadecanoyllipoteichoic acid (n=24), linked, N-acetyl-D-glucosamine + 24 UDP  (cytosol)

28. phosphoglucosamine mutase, EC 5.4.2.10
   D-Glucosamine 1-phosphate <-> D-Glucosamine 6-phosphate  (cytosol)
   Genes: 927666.3.544_3.peg

29. Stearoyl-glycerol-3-phosphate O-acyltransferase
   Glycerol 3-phosphate + Stearoyl-CoA (n-C18:0CoA) -> 1-octadecanoyl-sn-glycerol 3-phosphate + CoA  (cytosol)
   Genes: g.3717.peg.1681 and g.3717.peg.1089

30. Stearoyl-UDP-glucosyltransferase monoglucosyl
   1,2-Diacyl-sn-glycerol (dioctadecanoyl, n-C18:0) + UDPglucose -> H+ + Monoglucosyl-1,2 distearoylglycerol + UDP  (cytosol)

31. Stearoyl-UDP-glucosyltransferase diglucosyl
   Monoglucosyl-1,2 distearoylglycerol + UDPglucose -> Diglucosyl-1,2 distearoylglycerol + H+ + UDP  (cytosol)

32. stearoyl-lipoteichoic acid synthesis (n=24), linked, unsubstituted, EC 2.7.8.12
   24 CDPglycerol + Diglucosyl-1,2 distearoylglycerol <-> 24 CMP + 24 H+ + Stearoyllipoteichoic acid (n=24), linked, unsubstituted  (cytosol)

33. Stearoyl-lipoteichoic acsd synthesis n=24 linked glucose substituted
   Stearoyllipoteichoic acid (n=24), linked, unsubstituted + 24 UDPglucose <-> 24 H+ + Stearoyllipoteichoic acid (n=24), linked, glucose substituted + 24 UDP  (cytosol)

34. Stearoyl-lipoteichoic acid synthesis n=24 unlinked D-alanine substituted
   24 D-alanine + 24 ATP + Stearoyllipoteichoic acid (n=24), linked, unsubstituted -> 24 AMP + 24 H2O + 24 Diphosphate + Stearoyllipoteichoic acid (n=24), linked, D-alanine substituted  (cytosol)
   Genes: g.3717.peg.236

35. stearoyl-lipoteichoic acid synthesis (n=24), linked, N-acetylglucosamine substituted, EC 2.7.8.-
   Stearoyllipoteichoic acid (n=24), linked, unsubstituted + 24 UDP-N-acetyl-alpha-D-glucosamine(2-) <-> 24 H+ + Stearoyllipoteichoic acid (n=24), linked, N-acetyl-D-glucosamine + 24 UDP  (cytosol)

36. Tetradecanoyl-CoA(myristoyl)-glycerol-3-phosphate O-acyltransferase
   Glycerol 3-phosphate + Tetradecanoyl-CoA (n-C14:0CoA) <-> 1-tetradecanoyl-sn-glycerol 3-phosphate + CoA  (cytosol)
   Genes: g.3717.peg.1089 and g.3717.peg.1681

37. anteisoheptadecanoyl-lipoteichoic acid synthesis (n=24), linked, unsubstituted, EC 2.7.8.12
   24 CDPglycerol + Diglucosyl-1,2 dianteisoheptadecanoylglycerol <-> Anteisoheptadecanoyllipoteichoic acid (n=24), linked, unsubstituted + 24 CMP + 24 H+  (cytosol)

38. Anteisoheptadecanoyl-lipoteichoic acid synthesis n=24 linked glucose substituted
   Anteisoheptadecanoyllipoteichoic acid (n=24), linked, unsubstituted + 24 UDPglucose <-> Anteisoheptadecanoyllipoteichoic acid (n=24), linked, glucose substituted + 24 H+ + 24 UDP  (cytosol)

39. Anteisoheptadecanoyl-lipoteichoic acid synthesis n=24 unlinked D-alanine substituted
   Anteisoheptadecanoyllipoteichoic acid (n=24), linked, unsubstituted + 24 D-alanine + 24 ATP -> Anteisoheptadecanoyllipoteichoic acid (n=24), linked, D-alanine substituted + 24 AMP + 24 H2O + 24 Diphosphate  (cytosol)
   Genes: g.3717.peg.236

40. anteisoheptadecanoyl-lipoteichoic acid synthesis (n=24), linked, N-acetylglucosamine substituted, EC 2.7.8.-
   Anteisoheptadecanoyllipoteichoic acid (n=24), linked, unsubstituted + 24 UDP-N-acetyl-alpha-D-glucosamine(2-) <-> Anteisoheptadecanoyllipoteichoic acid (n=24), linked, N-acetyl-D-glucosamine + 24 H+ + 24 UDP  (cytosol)

41. Myristoyl-lipoteichoic acid synthesis n=24 unlinked D-alanine substituted
   24 D-alanine + 24 ATP + Myristoyllipoteichoic acid (n=24), linked, unsubstituted -> 24 AMP + 24 H2O + Myristoyllipoteichoic acid (n=24), linked, D-alanine substituted + 24 Diphosphate  (cytosol)
   Genes: g.3717.peg.236

42. Palmitoyl-lipoteichoic acid synthesis n=24 unlinked D-alanine substituted
   24 D-alanine + 24 ATP + Palmitoyllipoteichoic acid (n=24), linked, unsubstituted -> 24 AMP + 24 H2O + Palmitoyllipoteichoic acid (n=24), linked, D-alanine substituted + 24 Diphosphate  (cytosol)
   Genes: g.3717.peg.236

43. Anteisopentadecanoyl-lipoteichoic acid synthesis n=24 unlinked D-alanine substituted
   Anteisopentadecanoyllipoteichoic acid (n=24), linked, unsubstituted + 24 D-alanine + 24 ATP -> Anteisopentadecanoyllipoteichoic acid (n=24), linked, D-alanine substituted + 24 AMP + 24 H2O + 24 Diphosphate  (cytosol)
   Genes: g.3717.peg.236

44. Isotetradecanoyl-lipoteichoic acid synthesis n=24 unlinked D-alanine substituted
   24 D-alanine + 24 ATP + Isotetradecanoyllipoteichoic acid (n=24), linked, unsubstituted -> 24 AMP + 24 H2O + Isotetradecanoyllipoteichoic acid (n=24), linked, D-alanine substituted + 24 Diphosphate  (cytosol)
   Genes: g.3717.peg.236

45. Isopentadecanoyl-lipoteichoic acid synthesis n=24 unlinked D-alanine substituted
   24 D-alanine + 24 ATP + Isopentadecanoyllipoteichoic acid (n=24), linked, unsubstituted -> 24 AMP + 24 H2O + Isopentadecanoyllipoteichoic acid (n=24), linked, D-alanine substituted + 24 Diphosphate  (cytosol)
   Genes: g.3717.peg.236

46. Isohexadecanoyl-lipoteichoic acid synthesis n=24 unlinked D-alanine substituted
   24 D-alanine + 24 ATP + Isohexadecanoyllipoteichoic acid (n=24), linked, unsubstituted -> 24 AMP + 24 H2O + Isohexadecanoyllipoteichoic acid (n=24), linked, D-alanine substituted + 24 Diphosphate  (cytosol)
   Genes: g.3717.peg.236

47. UDP-N-acetylenolpyruvoylglucosamine reductase, EC 1.1.1.158
   H+ + NADPH + UDP-N-acetyl-3-O-(1-carboxyvinyl)-D-glucosamine -> NADP+ + UDP-N-acetylmuramate  (cytosol)
   Genes: g.3717.peg.1655

48. UDP-N-acetylmuramoyl-L-alanine synthetase, EC 6.3.2.8
   L-alanine + ATP + UDP-N-acetylmuramate -> ADP + H+ + phosphate + UDP-N-acetylmuramoyl-L-alanine  (cytosol)
   Genes: g.3717.peg.1296

49. UDP-N-acetylmuramoyl-L-alanyl-D-glutamate synthetase, EC 6.3.2.9
   ATP + D-Glutamate + UDP-N-acetylmuramoyl-L-alanine -> ADP + H+ + phosphate + UDP-N-acetylmuramoyl-L-alanyl-D-glutamate  (cytosol)
   Genes: g.3717.peg.359

50. UDP-N-acetylmuramoyl-L-alanyl-D-glutamyl-meso-2,6-diaminopimelate synthetase, EC 6.3.2.13
   meso-2,6-Diaminoheptanedioate + ATP + UDP-N-acetylmuramoyl-L-alanyl-D-glutamate -> ADP + H+ + phosphate + UDP-N-acetylmuramoyl-L-alanyl-D-gamma-glutamyl-meso-2,6-diaminopimelate  (cytosol)

51. UDP-N-acetylmuramoyl-L-alanyl-D-glutamyl-meso-2,6-diaminopimeloyl-D-alanyl-D-alanine synthetase, EC 6.3.2.15
   D-Alanyl-D-alanine + ATP + UDP-N-acetylmuramoyl-L-alanyl-D-gamma-glutamyl-meso-2,6-diaminopimelate -> ADP + H+ + phosphate + UDP-N-acetylmuramoyl-L-alanyl-D-glutamyl-meso-2,6-diaminopimeloyl-D-alanyl-D-alanine  (cytosol)
   Genes: g.3717.peg.1657

52. Undecaprenyl diphosphate synthase, EC 2.5.1.31
   Farnesyl diphosphate + 8 Isopentenyl diphosphate -> 8 Diphosphate + Undecaprenyl diphosphate  (cytosol)
   Genes: g.3717.peg.595

53. URFGTT, EC 2.1.1.-
   2-Octaprenyl-6-methoxy-1,4-benzoquinone + S-Adenosyl-L-methionine -> 2-Octaprenyl-3-methyl-6-methoxy-1,4-benzoquinone + S-Adenosyl-L-homocysteine + H+  (cytosol)
   Genes: 927666.3.1345_13.peg

Genes: g.3717.peg.322, g.3717.peg.120, g.3717.peg.216, g.3717.peg.236, g.3717.peg.1015, g.3717.peg.1658, 927666.3.1007_5_4.peg, g.3717.peg.1264, g.3717.peg.1681, g.3717.peg.1089, g.3717.peg.360, g.3717.peg.18, g.3717.peg.681, 927666.3.544_3.peg, g.3717.peg.412, g.3717.peg.359, g.3717.peg.1296, g.3717.peg.1655, g.3717.peg.464, g.3717.peg.595, g.3717.peg.1657, 927666.3.1345_13.peg